1199191.3 (emmamglass/PATHGENN): Aminobenzoate degradation
Organism: Legionella pneumophila subsp. pneumophila str. Thunder Bay
7 reactions and 10 genes.
The model file names no subsystems; reactions are grouped by the subsystem or pathway that their identifiers have in BiGG, VMH, KEGG or MetaCyc, so a group may be only a fragment of its pathway.
Identifiers like lpu:LPE509_01305 are KEGG genes, often of other species, which seem to stand in for this genome's matching genes.

1. Benzoyl phosphate phosphohydrolase (rxn01034_c), EC 3.6.1.7
   Benzoyl phosphate + H2O → Benzoate + Phosphate + H+  (cytosol)
   Genes: lpu:LPE509_01305 or pecq:AD017_30410

2. Nitrile aminohydrolase (rxn03870_c), EC 3.5.5.1
   Cyanobenzene + 2 H2O ⇌ NH3 + Benzoate  (cytosol)
   Genes: dar:Daro_3329

3. Acylamide aminohydrolase (rxn03869_c), EC 3.5.1.4
   Benzamide + H2O → NH3 + Benzoate  (cytosol)
   Genes: vei:Veis_0353 or lpn:lpg2852 or lagg:B0E33_10030 or lpn:lpg2355

4. 5-carboxyvanillate 5-carboxy-lyase (vanillate-forming) (rxn16138_c)
   4-Hydroxy-5-methoxy-1,3-benzenedicarboxylate + H+ → Vanillate + CO2  (cytosol)
   Genes: syn:slr0619

5. 4-Hydroxybenzoylformate carboxy-lyase (rxn01933_c), EC 4.1.1.7
   4-Hydroxybenzoylformate + H+ → p-Hydroxybenzaldehyde + CO2  (cytosol)
   Genes: lpn:lpg0233

6. Benzoylformate Carboxy-Lyase (Benzaldehyde-Forming) (rxn01294_c), EC 4.1.1.7
   Benzoylformate + H+ → Benzaldehyde + CO2  (cytosol)
   Genes: lpn:lpg0233

7. 4-Hydroxybenzoate Carboxy-Lyase (Phenol-Forming) (rxn00921_c), EC 4.1.1.61
   4-Hydroxybenzoate + H+ → Phenol + CO2  (cytosol)
   Genes: lpn:lpg2883

Genes: lpu:LPE509_01305, pecq:AD017_30410, vei:Veis_0353, lpn:lpg2852, lagg:B0E33_10030, lpn:lpg2355, dar:Daro_3329, syn:slr0619, lpn:lpg0233, lpn:lpg2883